Choline and Betaine Uptake and Betaine Biosynthesis in Brucella melitensis
Subsystem of Brucella_melitensis_16M_SEED_model (yw595/SEED), a genome-scale metabolic model of Brucella melitensis. It holds 3 reactions and 2 genes.

1. p-Cumic alcohol:NADP+ oxidoreductase, EC 1.2.1.8
   H2O + NADP + Betaine aldehyde ⇌ NADPH + 2 H+ + BET  (cytosol)
   Genes: peg.1381

2. p-cumic alcohol:NAD+ oxidoreductase, EC 1.2.1.8
   H2O + NAD + Betaine aldehyde ⇌ NADH + 2 H+ + BET  (cytosol)
   Genes: peg.1381

3. Choline sulfate sulfohydrolase, EC 3.1.6.6
   H2O + Choline sulfate → Sulfate + H+ + Choline  (cytosol)
   Genes: peg.2169